Pelagibacter_ubique_HTCC1062_SEED_model (yw595/SEED): Arginine Biosynthesis
Organism: Candidatus Pelagibacter ubique HTCC1062
9 reactions and 8 genes.

- 2-Oxoglutarate + N-Acetylornithine <-> L-Glutamate + 2-Acetamido-5-oxopentanoate in the cytosol. N2-Acetyl-L-ornithine:2-oxoglutarate aminotransferase (EC 2.6.1.11), encoded by peg.812.
- L-Glutamate + N-Acetylornithine <-> Ornithine + N-Acetyl-L-glutamate in the cytosol. N2-Acetyl-L-ornithine:L-glutamate N-acetyltransferase (EC 2.3.1.35), encoded by peg.878.
- Ornithine + Carbamoylphosphate -> Phosphate + 2 H+ + Citrulline in the cytosol. Carbamoyl-phosphate:L-ornithine carbamoyltransferase (EC 2.1.3.3), encoded by peg.813.
- ATP + L-Aspartate + Citrulline <-> PPi + AMP + L-Argininosuccinate in the cytosol. L-Citrulline:L-aspartate ligase (AMP-forming) (EC 6.3.4.5), encoded by peg.57.
- L-Argininosuccinate <-> L-Arginine + Fumarate in the cytosol. N-(L-Argininosuccinate) arginie-lyase (EC 4.3.2.1), encoded by peg.522.
- H2O + N-Acetylornithine <-> Acetate + Ornithine in the cytosol. N2-Acetyl-L-ornithine amidohydrolase (EC 3.5.1.16), encoded by peg.466.
- ATP + H+ + N-Acetyl-L-glutamate <-> ADP + n-acetylglutamyl-phosphate in the cytosol. ATP:N-acetyl-L-glutamate 5-phosphotransferase (EC 2.7.2.8), encoded by peg.721.
- NADPH + n-acetylglutamyl-phosphate -> NADP + Phosphate + 2-Acetamido-5-oxopentanoate in the cytosol. N-Acetyl-L-glutamate-5-semialdehyde:NADP+ 5-oxidoreductase (EC 1.2.1.38), encoded by peg.1238.
- Acetyl-CoA + L-Glutamate -> CoA + H+ + N-Acetyl-L-glutamate in the cytosol. Acetyl-CoA:L-glutamate N-acetyltransferase (EC 2.3.1.1), encoded by peg.878.